Path2Models BMID000000141634: Arginine and proline metabolism
Organism: Shewanella baltica (strain OS155 / ATCC BAA-1091)
56 reactions and 89 genes.
The model assigns no subsystems; reactions are grouped by the KEGG pathway of their KEGG reaction, so a group may be only a fragment of its pathway. Arrows are two-way because the pipeline did not curate directions.

reaction | equation | compartment | EC | gene rule | PMID
L-Glutamate:ammonia ligase (ADP-forming) | H(+) + L-glutamine zwitterion + ADP + phosphate <-> NH4(+) + ATP + L-glutamate | intracellular | 6.3.1.2 | Sbal_0306 or Sbal_1107 or Sbal_2233 or Sbal_4519 or Sbal_3036 or MetaCyc_GCTA_313_MONOMER or MetaCyc_GCTA_1131_MONOMER or MetaCyc_GCTA_2278_MONOMER | -
L-glutamate:NAD+ oxidoreductase (deaminating) | H2O + NAD(+) + L-glutamate <-> H(+) + NADH(2-) + NH4(+) + 2-oxoglutarate | intracellular | 1.4.1.2, 1.4.1.3, 1.4.1.4 | Sbal_2440 or Sbal_1177 or Sbal_1178 or Sbal_2067 or MetaCyc_GCTA_2492_MONOMER | -
N2-Acetyl-L-ornithine:2-oxoglutarate aminotransferase | 2-oxoglutarate + N(2)-acetyl-L-ornithine zwitterion <-> 2-acetamido-5-oxopentanoate + L-glutamate | intracellular | 2.6.1.11 | Sbal_0571 or MetaCyc_GCTA_589_MONOMER | -
N-acetyl-L-glutamate-5-semialdehyde:NADP+ 5-oxidoreductase (phosphrylating) | H(+) + N-acetyl-L-gamma-glutamyl phosphate(3-) + NADPH <-> 2-acetamido-5-oxopentanoate + NADP(+) + phosphate | intracellular | 1.2.1.38 | Sbal_4124 or MetaCyc_GCTA_4243_MONOMER | -
(S)-1-pyrroline-5-carboxylate:NADP+ oxidoreductase | 2 H2O + (S)-1-pyrroline-5-carboxylate + NADP(+) <-> H(+) + NADPH + L-glutamate | intracellular | 1.5.1.12 | Sbal_3458 or MetaCyc_GCTA_3565_MONOMER | -
L-Glutamine amidohydrolase | H2O + L-glutamine zwitterion <-> NH4(+) + L-glutamate | intracellular | 1.4.1.13, 1.4.7.1, 3.5.1.2, 3.5.1.38, 4.3.3.6, 6.3.5.4, 6.3.5.5 | Sbal_3036 or Sbal_0306 or Sbal_1107 or Sbal_2233 or Sbal_4519 or MetaCyc_GCTA_824_MONOMER or MetaCyc_GCTA_1760_MONOMER or MetaCyc_GCTA_2917_MONOMER or MetaCyc_GCTA_3631_MONOMER or MetaCyc_GCTA_1202_MONOMER or MetaCyc_GCTA_1203_MONOMER or MetaCyc_GCTA_3122_MONOMER or MetaCyc_GCTA_3411_MONOMER or MetaCyc_GCTA_3412_MONOMER | -
(S)-1-pyrroline-5-carboxylate:NAD+ oxidoreductase | 2 H2O + (S)-1-pyrroline-5-carboxylate + NAD(+) <-> H(+) + NADH(2-) + L-glutamate | intracellular | 1.5.1.-, 1.5.1.12 | Sbal_3458 | -
acetyl-CoA:L-glutamate N-acetyltransferase | H(+) + CoA + N-acetyl-L-glutamate(2-) <-> acetyl-CoA(4-) + L-glutamate | intracellular | 2.1.4.1, 2.3.1.1 | Sbal_0380 or MetaCyc_GCTA_387_MONOMER | -
L-erythro-4-hydroxyglutamate:2-oxoglutarate aminotransferase | 2-oxoglutarate + 4-hydroxy-L-glutamate(1-) <-> L-glutamate + D-4-hydroxy-2-oxoglutarate | intracellular | 2.6.1.1, 2.6.1.23 | Sbal_2067 | -
D-4-Hydroxy-2-oxoglutarate glyoxylate-lyase | pyruvate + glyoxylate <-> D-4-hydroxy-2-oxoglutarate | intracellular | 4.1.1.3, 4.1.2.14, 4.1.3.16 | Sbal_1024 or Sbal_1025 or Sbal_1026 or Sbal_2238 or Sbal_4524 | -
D-Aspartate:2-oxoglutarate aminotransferase | 4-hydroxy-L-glutamate(1-) + oxaloacetate <-> D-4-hydroxy-2-oxoglutarate + D-aspartate(1-) | intracellular | 2.6.1.21 | Sbal_2067 | -
N-succinyl-L-glutamate amidohydrolase | succinate(2-) + L-glutamate <-> N-(3-carboxylatopropanoyl)-L-glutamate(3-) + H2O | intracellular | 3.5.1.96 | Sbal_2223 or Sbal_4509 or MetaCyc_GCTA_4549_MONOMER or MetaCyc_GCTA_807_MONOMER or MetaCyc_GCTA_1427_MONOMER or MetaCyc_GCTA_2268_MONOMER | -
N-succinyl-L-glutamate 5-semialdehyde:NAD+ oxidoreductase | 2 H(+) + NADH(2-) + N-(3-carboxylatopropanoyl)-L-glutamate(3-) <-> N-succinyl-L-glutamic 5-semialdehyde(2-) + H2O + NAD(+) | intracellular | 1.2.1.71 | Sbal_0573 or MetaCyc_GCTA_591_MONOMER or MetaCyc_GCTA_3439_MONOMER or MetaCyc_GCTA_3464_MONOMER | -
L-Proline:NAD+ 5-oxidoreductase | H(+) + H(+) + NADH(2-) + (S)-1-pyrroline-5-carboxylate <-> L-proline + NAD(+) | intracellular | 1.5.1.2, 1.5.99.8 | Sbal_3026 or Sbal_3458 | -
trans-4-Hydroxy-L-proline:NAD+ 5-oxidoreductase | H(+) + H(+) + NADH(2-) + 1-pyrroline-3-hydroxy-5-carboxylate <-> NAD(+) + trans-4-hydroxy-L-proline zwitterion | intracellular | 1.5.1.12, 1.5.1.2 | Sbal_3026 | -
trans-4-Hydroxy-L-proline:NADP+ 5-oxidoreductase | H(+) + H(+) + NADPH + 1-pyrroline-3-hydroxy-5-carboxylate <-> NADP(+) + trans-4-hydroxy-L-proline zwitterion | intracellular | 1.5.1.12, 1.5.1.2 | Sbal_3026 | -
trans-4-Hydroxy-L-proline:(acceptor) oxidoreductase | H(+) + FADH2 + 1-pyrroline-3-hydroxy-5-carboxylate <-> trans-4-hydroxy-L-proline zwitterion + FAD | intracellular | 1.5.-.-, 1.5.1.12, 1.5.99.8 | Sbal_3026 | -
L-Proline,2-oxoglutarate:oxygen oxidoreductase (4-hydroxylating) | CO(2) + succinate(2-) + trans-4-hydroxy-L-proline zwitterion <-> L-proline + 2-oxoglutarate + dioxygen | intracellular | 1.14.11.-, 1.14.11.2, 1.14.11.29 | MetaCyc_GCTA_1847_MONOMER or MetaCyc_GCTA_2555_MONOMER | -
L-Glutamate:NADP+ oxidoreductase (deaminating) | H2O + NADP(+) + L-glutamate <-> H(+) + NH4(+) + 2-oxoglutarate + NADPH | intracellular | 1.4.1.13, 1.4.1.2, 1.4.1.3, 1.4.1.4 | Sbal_1177 or Sbal_1178 or Sbal_2067 or Sbal_2440 or MetaCyc_GCTA_1202_MONOMER or MetaCyc_GCTA_1203_MONOMER | -
N2-succinyl-L-ornithine:2-oxoglutarate 5-aminotransferase | N(2)-succinyl-L-ornithinate(1-) + 2-oxoglutarate <-> N-succinyl-L-glutamic 5-semialdehyde(2-) + L-glutamate | intracellular | 2.6.1.81 | MetaCyc_GCTA_589_MONOMER | -
L-Glutamate 5-semialdehyde:NAD+ oxidoreductase | H2O + L-glutamic 5-semialdehyde zwitterion + NAD(+) <-> 2 H(+) + NADH(2-) + L-glutamate | intracellular | 1.5.1.12 | Sbal_3458 | -
ATP:L-glutamate 5-phosphotransferase | ATP + L-glutamate <-> L-gamma-glutamyl phosphate(2-) + ADP | intracellular | 2.7.2.11 | Sbal_0116 or Sbal_3324 or MetaCyc_GCTA_119_MONOMER or MetaCyc_GCTA_3431_MONOMER | -
L-glutamate-5-semialdehyde:NADP+ 5-oxidoreductase (phosphorylating) | H(+) + L-gamma-glutamyl phosphate(2-) + NADPH <-> L-glutamic 5-semialdehyde zwitterion + NADP(+) + phosphate | intracellular | 1.2.1.41 | Sbal_0115 or Sbal_3323 or MetaCyc_GCTA_118_MONOMER or MetaCyc_GCTA_3430_MONOMER | -
R03314 | H(+) + H2O + (S)-1-pyrroline-5-carboxylate <-> L-glutamic 5-semialdehyde zwitterion | intracellular | - | - | -
L-Proline:NADP+ 5-oxidoreductase | 2 H(+) + (S)-1-pyrroline-5-carboxylate + NADPH <-> L-proline + NADP(+) | intracellular | 1.5.1.2 | Sbal_3026 or Sbal_3458 or MetaCyc_GCTA_3112_MONOMER | -
L-1-Pyrroline-3-hydroxy-5-carboxylate:NADP+ oxidoreductase | 2 H2O + NADP(+) + 1-pyrroline-3-hydroxy-5-carboxylate <-> H(+) + 4-hydroxy-L-glutamate(1-) + NADPH | intracellular | 1.5.1.12 | Sbal_3458 | -
L-1-Pyrroline-3-hydroxy-5-carboxylate:NAD+ oxidoreductase | 2 H2O + NAD(+) + 1-pyrroline-3-hydroxy-5-carboxylate <-> H(+) + NADH(2-) + 4-hydroxy-L-glutamate(1-) | intracellular | 1.5.1.-, 1.5.1.12 | Sbal_3458 or MetaCyc_GCTA_3565_MONOMER | -
L-erythro-4-Hydroxyglutamate:NAD+ oxidoreductase | H2O + L-4-hydroxyglutamate semialdehyde + NAD(+) <-> 2 H(+) + NADH(2-) + 4-hydroxy-L-glutamate(1-) | intracellular | 1.5.1.12, 1.5.99.8 | Sbal_3458 | -
R07417 | H(+) + H(+) + NADH(2-) + 4-(L-gamma-glutamylamino)butanoate <-> gamma-glutamyl-gamma-aminobutyraldehyde + H2O + NAD(+) | intracellular | 1.2.1.- | Sbal_1093 | -
R07415 | gamma-L-glutamylputrescinium(1+) + H2O + dioxygen <-> gamma-glutamyl-gamma-aminobutyraldehyde + NH4(+) + hydrogen peroxide | intracellular | 1.4.3.- | Sbal_1112 | -
R07418 | 2 H(+) + 4-(L-gamma-glutamylamino)butanoate + NADPH <-> gamma-glutamyl-gamma-aminobutyraldehyde + H2O + NADP(+) | intracellular | 1.2.1.- | Sbal_1093 | -
4-Aminobutyraldehyde:NAD+ oxidoreductase | H2O + 4-ammoniobutanal + NADP(+) <-> 2 H(+) + 4-aminobutanoate + NADPH | intracellular | 1.2.1.3 | Sbal_0248 | -
4-aminobutanal:NAD+ 1-oxidoreductase | H2O + 4-ammoniobutanal + NAD(+) <-> 2 H(+) + NADH(2-) + 4-aminobutanoate | intracellular | 1.2.1.-, 1.2.1.19, 1.2.1.3 | Sbal_0248 | -
N4-Acetylaminobutanal:NAD+ oxidoreductase | 2 H(+) + NADH(2-) + 4-acetamidobutanoate <-> 4-acetamidobutanal + H2O + NAD(+) | intracellular | 1.2.1.3 | Sbal_0248 or MetaCyc_GCTA_3439_MONOMER or MetaCyc_GCTA_3464_MONOMER or MetaCyc_GCTA_255_MONOMER or MetaCyc_GCTA_1117_MONOMER | -
4-Guanidinobutanamide amidohydrolase | H2O + 4-guanidiniumylbutanamide(1+) <-> 4-guanidinobutanoic acid zwitterion + NH4(+) | intracellular | 3.5.1.4 | Sbal_3131 or MetaCyc_GCTA_3228_MONOMER | -
Agmatine iminohydrolase | H2O + agmatinium(2+) <-> N-carbamoylputrescinium(1+) + NH4(+) | intracellular | 3.5.3.12 | Sbal_3130 or MetaCyc_GCTA_3227_MONOMER | -
N-Carbamoylputrescine amidohydrolase | 2 H(+) + N-carbamoylputrescinium(1+) + H2O <-> putrescine + CO(2) + NH4(+) | intracellular | 3.5.1.53 | - | -
S-adenosyl-L-methionine carboxy-lyase [(5-deoxy-5-adenosyl)(3-aminopropyl)methylsulfonium-forming] | H(+) + S-adenosyl-L-methionine <-> CO(2) + S-adenosylmethioninaminium | intracellular | 4.1.1.50 | Sbal_1769 or MetaCyc_GCTA_1806_MONOMER | -
S-adenosylmethioninamine:putrescine 3-aminopropyltransferase | H(+) + spermidine(3+) + 5'-S-methyl-5'-thioadenosine <-> putrescine + S-adenosylmethioninaminium | intracellular | 2.5.1.16 | Sbal_3448 or MetaCyc_GCTA_3555_MONOMER | -
S-adenosylmethioninamine:spermidine 3-aminopropyltransferase | H(+) + 5'-S-methyl-5'-thioadenosine + spermine(4+) <-> spermidine(3+) + S-adenosylmethioninaminium | intracellular | 2.5.1.16, 2.5.1.22 | Sbal_3448 or MetaCyc_GCTA_869_MONOMER | -
L-ornithine carboxy-lyase (putrescine-forming) | H(+) + L-ornithinium(1+) <-> putrescine + CO(2) | intracellular | 4.1.1.17 | Sbal_4084 or MetaCyc_GCTA_4203_MONOMER | -
L-arginine carboxy-lyase (agmatine-forming) | H(+) + L-argininium(1+) <-> CO(2) + agmatinium(2+) | intracellular | 4.1.1.19 | Sbal_1768 or MetaCyc_GCTA_1805_MONOMER | -
Agmatine amidinohydrolase | H2O + agmatinium(2+) <-> urea + putrescine | intracellular | 3.5.3.11 | MetaCyc_GCTA_4006_MONOMER | -
L-Arginine amidinohydrolase | H2O + L-argininium(1+) <-> L-ornithinium(1+) + urea | intracellular | 3.5.3.1 | MetaCyc_GCTA_4006_MONOMER | -
Carbamoyl-phosphate:L-ornithine carbamoyltransferase | H(+) + L-citrulline zwitterion + phosphate <-> L-ornithinium(1+) + carbamoyl phosphate(2-) | intracellular | 2.1.3.3 | Sbal_4122 or MetaCyc_GCTA_4241_MONOMER | -
L-ornithine ammonia-lyase (cyclizing; L-proline-forming) | L-ornithinium(1+) <-> L-proline + NH4(+) | intracellular | 4.3.1.12 | - | -
N2-succinyl-L-arginine iminohydrolase (decarboxylating) | 2 H(+) + N(2)-(3-carboxylatopropionyl)-L-arginine(1-) + 2 H2O <-> N(2)-succinyl-L-ornithinate(1-) + CO(2) + 2 NH4(+) | intracellular | 2.6.1.69, 3.5.3.23 | Sbal_2497 or MetaCyc_GCTA_2549_MONOMER | -
ATP:carbamate phosphotransferase | 2 H(+) + carbamoyl phosphate(2-) + ADP <-> CO(2) + NH4(+) + ATP | intracellular | 2.7.2.2 | - | -
Creatinine iminohydrolase | H(+) + creatinine + H2O <-> NH4(+) + N-methylhydantoin | intracellular | 3.5.4.1, 3.5.4.21 | Sbal_3077 | -
L-proline:(acceptor) oxidoreductase | H(+) + AH2 + (S)-1-pyrroline-5-carboxylate <-> L-proline + an oxidized electron acceptor | intracellular | 1.5.99.8 | Sbal_3458 or Sbal_3026 | -
R00135 | H2O + a peptide <-> L-proline + a peptide | intracellular | 3.4.11.5 | Sbal_0316 | -
N2-Acetyl-L-ornithine:L-glutamate N-acetyltransferase | L-ornithinium(1+) + N-acetyl-L-glutamate(2-) <-> N(2)-acetyl-L-ornithine zwitterion + L-glutamate | intracellular | 2.3.1.35 | - | -
ATP:N-acetyl-L-glutamate 5-phosphotransferase | ATP + N-acetyl-L-glutamate(2-) <-> N-acetyl-L-gamma-glutamyl phosphate(3-) + ADP | intracellular | 2.7.2.8 | Sbal_4123 or MetaCyc_GCTA_4242_MONOMER | -
succinyl-CoA:L-arginine N2-succinyltransferase | H(+) + CoA + N(2)-(3-carboxylatopropionyl)-L-arginine(1-) <-> L-argininium(1+) + succinyl-CoA(5-) | intracellular | 2.3.1.109 | Sbal_0572 | -
2-(Nomega-L-arginino)succinate arginine-lyase (fumarate-forming) | L-argininium(1+) + fumarate(2-) <-> (N(omega)-L-arginino)succinate(1-) | intracellular | 4.3.2.1 | Sbal_4120 or MetaCyc_GCTA_4239_MONOMER | -
L-Citrulline:L-aspartate ligase (AMP-forming) | H(+) + diphosphate(3-) + AMP + (N(omega)-L-arginino)succinate(1-) <-> L-citrulline zwitterion + ATP + L-aspartate(1-) | intracellular | 6.3.4.5 | Sbal_4121 or MetaCyc_GCTA_4240_MONOMER | -